Cardiolipin Biosynthesis CL(i-15:0/16:0/i-19:0/25:0) (SMP0236107)

Organism: Homo sapiens
Category: Metabolite Pathway / Metabolic

Summary:
Cardiolipin (CL) is an important component of the inner mitochondrial membrane where it constitutes about 20% of the total lipid composition. It is essential for the optimal function of numerous enzymes that are involved in mitochondrial energy metabolism (Wikipedia). Cardiolipin biosynthesis occurs mainly in the mitochondria, but there also exists an alternative synthesis route for CDP-diacylglycerol that takes place in the endoplasmic reticulum. This second route may supplement this pathway. All membrane-localized enzymes are coloured dark green in the image. First, dihydroxyacetone phosphate (or glycerone phosphate) from glycolysis is used by the cytosolic enzyme glycerol-3-phosphate dehydrogenase [NAD(+)] to synthesize sn-glycerol 3-phosphate. Second, the mitochondrial outer membrane enzyme glycerol-3-phosphate acyltransferase esterifies an acyl-group to the sn-1 position of sn-glycerol 3-phosphate to form 1-acyl-sn-glycerol 3-phosphate (lysophosphatidic acid or LPA). Third, the enzyme 1-acyl-sn-glycerol-3-phosphate acyltransferase converts LPA into phosphatidic acid (PA or 1,2-diacyl-sn-glycerol 3-phosphate) by esterifying an acyl-group to the sn-2 position of the glycerol backbone. PA is then transferred to the inner mitochondrial membrane to continue cardiolipin synthesis. Fourth, magnesium-dependent phosphatidate cytidylyltransferase catalyzes the conversion of PA into CDP-diacylglycerol. Fifth, CDP-diacylglycerol--glycerol-3-phosphate 3-phosphatidyltransferase synthesizes phosphatidylglycerophosphate (PGP). Sixth, phosphatidylglycerophosphatase and protein-tyrosine phosphatase dephosphorylates PGP to form phosphatidylglycerol (PG). Last, cardiolipin synthase catalyzes the synthesis of cardiolipin by transferring a phosphatidyl group from a second CDP-diacylglycerol to PG. It requires a divalent metal cation cofactor.

Proteins:
Glycerol-3-phosphate dehydrogenase [NAD(+)], cytoplasmic (GPD1, P21695); 1-Acyl-sn-glycerol-3-phosphate acyltransferase epsilon (AGPAT5, Q9NUQ2); Phosphatidate cytidylyltransferase 2 (CDS2, O95674); CDP-diacylglycerol--glycerol-3-phosphate 3-phosphatidyltransferase, mitochondrial (PGS1, Q32NB8); Phosphatidylglycerophosphatase and protein-tyrosine phosphatase 1 (PTPMT1, Q8WUK0); Cardiolipin synthase (CRLS1, Q9UJA2); Glycerol-3-phosphate acyltransferase

Genes in the diagram:
GPAM

Metabolites:
Coenzyme A; Cytidine monophosphate; Cytidine triphosphate; Dihydroxyacetone phosphate; Glycerol 3-phosphate; Hydrogen Ion; Isopentadecanoyl-CoA; LysoPA(i-15:0/0:0); NAD; NADH; PA(i-15:0/16:0); PG(16:0/16:0); Phosphate; Pyrophosphate; Water

Reactions among these elements:
1. Dihydroxyacetone phosphate + NADH => Glycerol 3-phosphate + NAD; catalyst: Glycerol-3-phosphate dehydrogenase [NAD(+)], cytoplasmic (GPD1)
2. Isopentadecanoyl-CoA + Glycerol 3-phosphate => Coenzyme A + LysoPA(i-15:0/0:0); catalyst: Glycerol-3-phosphate acyltransferase

References:
PMID 16678169, PMID 21173190, PMID 22409430, PMID 18238778, PMID 24549054, PMID 7772607, PMID 14702039, PMID 17974005